Ruminococcus_obeum (ChildrenGutMicrobialGEMs): Reactions with no subsystem (part 3 of 3)
Organism: Blautia obeum
473 reactions.

292. Orthophosphate-ABC transport, EC 3.6.3.27
   ATP [cyrosol] + H2O [cyrosol] + Phosphate [extracellular] ⇌ H+ [cyrosol] + ADP [cyrosol] + 2 Phosphate [cyrosol]

293. 3-Oxooctodecanoyl-ACP:malonyl-[acyl-carrier-protein] C-acyltransferase (decarboxylating), EC 2.3.1.0
   H+ + hexadecanoyl-acp + Malonyl-acyl-carrierprotein- → CO2 + ACP + 3-Oxooctodecanoyl-ACP  (cyrosol)

294. 3-Hydroxyoctodecanoyl-ACP:NADP+ oxidoreductase, EC 1.1.1.0
   H+ + NADPH + 3-Oxooctodecanoyl-ACP ⇌ NADP + 3-Hydroxyoctodecanoyl-ACP  (cyrosol)

295. Gly-Try ABC transporters, EC 3.A.1.5.-
   ATP [cyrosol] + H2O [cyrosol] + Gly-Tyr [extracellular] → ADP [cyrosol] + Phosphate [cyrosol] + Gly-Tyr [cyrosol]

296. Sulfate-ABC transport, EC 3.6.3.25
   ATP [cyrosol] + H2O [cyrosol] + Sulfate [extracellular] → H+ [cyrosol] + ADP [cyrosol] + Phosphate [cyrosol] + Sulfate [cyrosol]

297. Sulfate adenyltransferase, EC 2.7.7.4
   ATP + H2O + GTP + Sulfate ⇌ PPi + Phosphate + GDP + APS  (cyrosol)

298. sulfate transport in via proton symport, EC 2.A.53.-.-
   Sulfate [extracellular] + H+ [extracellular] ⇌ H+ [cyrosol] + Sulfate [cyrosol]

299. S-(5-deoxy-D-ribos-5-yl)-L-homocysteine homocysteine-lyase, EC 4.4.1.21
   S-Ribosylhomocysteine → Homocysteine + 4-5-dihydroxy-2-3-pentanedione  (cyrosol)

300. NAD kinase (dTTP), EC 2.7.1.23
   TTP + NAD ⇌ NADP + dTDP  (cyrosol)

301. sulfoacetate transport via ABC system
   ATP [cyrosol] + H2O [cyrosol] + Sulfoacetate [extracellular] → H+ [cyrosol] + ADP [cyrosol] + Phosphate [cyrosol] + Sulfoacetate [cyrosol]

302. sn-Glycerol ABC transport, EC 3.6.3.20
   ATP [cyrosol] + H2O [cyrosol] + Glycerol-3-phosphate [extracellular] → H+ [cyrosol] + ADP [cyrosol] + Phosphate [cyrosol] + Glycerol-3-phosphate [cyrosol]

303. potassium transport out via proton antiport, EC 2.A.37.-.-
   H+ [extracellular] + K+ [cyrosol] ⇌ H+ [cyrosol] + K+ [extracellular]

304. Dipeptide transport via ABC system (cgly), EC 3.6.3.23
   ATP [cyrosol] + H2O [cyrosol] + Cys-Gly [extracellular] → H+ [cyrosol] + ADP [cyrosol] + Phosphate [cyrosol] + Cys-Gly [cyrosol]

305. Lysophospholipase L2 (2-acylglycerophosphoethanolamine, n-C14:1), EC 3.1.1.5
   H2O + 2-Acyl-sn-glycero-3-phosphoethanolamine tetradec-7-enoyl → H+ + Glycerophosphoethanolamine + tetradecenoate  (cyrosol)

306. FACOAL150(ISO), EC 6.2.1.3
   H+ + ATP + CoA + fa3 → PPi + AMP + fa3coa  (cyrosol)

307. Undecaprenyl-diphospho-N-acetylmuramoyl-(N-acetylglucosamine)-, EC 6.3.1.2
   ATP + Undecaprenyl-diphospho-N-acetylmuramoyl--N-acetylglucosamine-L-ala-D-glu-meso-2-6-diaminopimeloyl-D-ala-D-ala + NH3 → H+ + ADP + Phosphate + Undecaprenyl-diphospho-N-acetylmuramoyl-(N-acetylglucosamine)-L-alanyl-D-glutaminyl-meso-2,6-diaminopimeloyl-D-alanyl-D-alanine  (cyrosol)

308. S-adenosyl-L-methionine:cobalt-factor-II C20-methyltransferase, EC 2.1.1.151
   S-Adenosyl-L-methionine + Cobalt-precorrin 2 ⇌ H+ + S-Adenosyl-homocysteine + Cobalt-precorrin 3  (cyrosol)

309. Dipeptide transport via ABC system (ala-glu), EC 3.A.1.5.-
   ATP [cyrosol] + H2O [cyrosol] + ala-L-glu-L [extracellular] → H+ [cyrosol] + ADP [cyrosol] + Phosphate [cyrosol] + ala-L-glu-L [cyrosol]

310. L-Methionine ABC transport, EC 3.6.3.22
   ATP [cyrosol] + H2O [cyrosol] + L-Methionine [extracellular] → H+ [cyrosol] + ADP [cyrosol] + L-Methionine [cyrosol] + Phosphate [cyrosol]

311. Nitrate-ABC transport, EC 3.6.3.26
   ATP [cyrosol] + H2O [cyrosol] + Nitrate [extracellular] → H+ [cyrosol] + ADP [cyrosol] + Phosphate [cyrosol] + Nitrate [cyrosol]

312. Lysophospholipase L2 (2-acylglycerophosphoglycerol, n-C14:1), EC 3.1.1.5
   H2O + 2-Acyl-sn-glycero-3-phosphoglycerol tetradec-7-enoyl → H+ + Glycerophosphoglycerol + tetradecenoate  (cyrosol)

313. GTP 7,8-8,9-dihydrolase, EC 3.5.4.16
   H2O + GTP → H+ + Formate + 7,8-Dihydroneopterin 3'-triphosphate  (cyrosol)

314. Formate-hydrogen lyase
   H+ + Formate → CO2 + H2  (cyrosol)
   Genes: unknown gene

315. 6-methyl-heptanoyl-ACP:malonyl-[acyl-carrier-protein] C-acyltransferase (decarboxylating), EC 2.3.1.0
   H+ + Malonyl-acyl-carrierprotein- + 6-methyl-heptanoyl-ACP → CO2 + ACP + 8-methyl-3-oxo-nonanoyl-ACP  (cyrosol)

316. 8-methyl-3-oxo-nonanoyl-ACP:NADP+ oxidoreductase, EC 1.1.1.0
   H+ + NADPH + 8-methyl-3-oxo-nonanoyl-ACP ⇌ NADP + 8-methyl-3-hydroxy-nonanoyl-ACP  (cyrosol)

317. Xanthine ion-coupled transport, EC 2.A.40.-.-
   H+ [extracellular] + XAN [extracellular] ⇌ H+ [cyrosol] + XAN [cyrosol]

318. Dipeptide transport via ABC system (gly-asp), EC 3.6.3.23
   ATP [cyrosol] + H2O [cyrosol] + gly-asp-L [extracellular] → H+ [cyrosol] + ADP [cyrosol] + Phosphate [cyrosol] + gly-asp-L [cyrosol]

319. hexanesulfonate transport via ABC system
   ATP [cyrosol] + H2O [cyrosol] + hexanesulfonate [extracellular] → H+ [cyrosol] + ADP [cyrosol] + Phosphate [cyrosol] + hexanesulfonate [cyrosol]

320. 8-methyl-nonanoyl-ACP:malonyl-[acyl-carrier-protein] C-acyltransferase (decarboxylating), EC 2.3.1.0
   H+ + Malonyl-acyl-carrierprotein- + 8-methyl-nonanoyl-ACP → CO2 + ACP + 10-methyl-3-oxo-undecanoyl-ACP  (cyrosol)

321. 10-methyl-3-oxo-undecanoyl-ACP:NADP+ oxidoreductase, EC 1.1.1.0
   H+ + NADPH + 10-methyl-3-oxo-undecanoyl-ACP ⇌ NADP + 10-methyl-3-hydroxy-undecanoyl-ACP  (cyrosol)

322. cytochrome oxidase bo3 (ubiquinol-8: 2.5 protons)
   2.5 H+ [cyrosol] + 0.5 O2 [cyrosol] + Ubiquinol-8 [cyrosol] → H2O [cyrosol] + 2.5 H+ [extracellular] + Ubiquinone-8 [cyrosol]

323. Thiosulfate-ABC transport, EC 3.6.3.25, 7.3.2.d
   ATP [cyrosol] + H2O [cyrosol] + H2S2O3 [extracellular] → H+ [cyrosol] + ADP [cyrosol] + H2S2O3 [cyrosol] + Phosphate [cyrosol]

324. cysteine synthase (Thiosulfate), EC 2.5.1.47
   H2S2O3 + trdrd + O-Acetyl-L-serine → Acetate + trdox + Sulfite + L-Cysteine  (cyrosol)

325. 2-Acetolactate methylmutase, EC 1.1.1.86
   ALCTT ⇌ 2-Oxo-3-hydroxyisovalerate  (cyrosol)

326. Dipeptide transport via ABC system (ala-his), EC 3.6.3.23
   ATP [cyrosol] + H2O [cyrosol] + Ala-His [extracellular] → H+ [cyrosol] + ADP [cyrosol] + Phosphate [cyrosol] + Ala-His [cyrosol]

327. Gly-Leu ABC transporters, EC 3.A.1.5.-
   ATP [cyrosol] + H2O [cyrosol] + Gly-Leu [extracellular] → ADP [cyrosol] + Phosphate [cyrosol] + Gly-Leu [cyrosol]

328. Na+:proline symport
   Na+ [extracellular] + L-Proline [extracellular] ⇌ Na+ [cyrosol] + L-Proline [cyrosol]

329. Dipeptide transport via ABC system (ala-asp), EC 3.6.3.23
   ATP [cyrosol] + H2O [cyrosol] + ala-L-asp-L [extracellular] → H+ [cyrosol] + ADP [cyrosol] + Phosphate [cyrosol] + ala-L-asp-L [cyrosol]

330. FACOAL160(ISO), EC 6.2.1.3
   H+ + ATP + CoA + fa6 → PPi + AMP + fa6coa  (cyrosol)

331. maltohexaose transport via ABC system
   ATP [cyrosol] + H2O [cyrosol] + Maltohexaose [extracellular] → H+ [cyrosol] + ADP [cyrosol] + Phosphate [cyrosol] + Maltohexaose [cyrosol]

332. Maltodextrin glucosidase (maltohexaose)
   H2O + Maltohexaose ⇌ D-Glucose + Maltopentaose  (cyrosol)

333. Lactose galactohydrolase, EC 3.2.1.108
   H2O + LACT ⇌ D-Glucose + Galactose  (cyrosol)

334. Maltodextrin glucosidase (maltopentaose)
   H2O + Maltopentaose ⇌ D-Glucose + Maltotetraose  (cyrosol)

335. Maltodextrin glucosidase (maltotriose), EC 2.4.1.8, 3.2.1.20
   H2O + Amylotriose ⇌ D-Glucose + Maltose  (cyrosol)

336. Amylomaltase (maltotriose), EC 2.4.1.25
   Maltose + Amylotriose ⇌ D-Glucose + Maltotetraose  (cyrosol)

337. Amylomaltase (maltohexaose), EC 2.4.1.25
   Maltose + Maltohexaose ⇌ D-Glucose + Maltoheptaose  (cyrosol)

338. Amylomaltase (maltotetraose), EC 2.4.1.25
   Maltotetraose + Maltose ⇌ D-Glucose + Maltopentaose  (cyrosol)

339. beta-glucosidase (methyl-alpha-D-glucoside), EC 3.2.1.21
   H2O + alpha-Methyl-D-glucoside ⇌ D-Glucose + Methanol  (cyrosol)

340. Maltodextrin glucosidase (maltoheptaose)
   H2O + Maltoheptaose ⇌ D-Glucose + Maltohexaose  (cyrosol)

341. Amylomaltase (maltopentaose), EC 2.4.1.25
   Maltopentaose + Maltose ⇌ D-Glucose + Maltohexaose  (cyrosol)

342. beta-glucosidase, EC 3.2.1.21
   H2O + beta-Methylglucoside ⇌ D-Glucose + Methanol  (cyrosol)

343. Maltodextrin glucosidase (maltotetraose)
   H2O + Maltotetraose ⇌ D-Glucose + Amylotriose  (cyrosol)

344. GGTT, EC 2.5.1.81
   Isopentenyldiphosphate + Geranylgeranyl diphosphate → PPi + pendp  (cyrosol)

345. PPTT, EC 2.5.1.-
   Isopentenyldiphosphate + pendp → PPi + all-trans-Hexaprenyl diphosphate  (cyrosol)

346. trans-hexaprenyltranstransferase, EC 2.5.1.-
   Isopentenyldiphosphate + all-trans-Hexaprenyl diphosphate → all-trans-Heptaprenyl diphosphate + PPi  (cyrosol)

347. rxn12008, EC 2.5.1.-
   Isopentenyldiphosphate + all-trans-Heptaprenyl diphosphate → Farnesylfarnesylgeraniol + PPi  (cyrosol)

348. 1,4-dihydroxy-2-naphthoate octaprenyltransferase, EC 2.5.1.74
   Farnesylfarnesylgeraniol + H+ + 1-4-Dihydroxy-2-naphthoate → PPi + CO2 + 2-Demethylmenaquinol 8  (cyrosol)
   Genes: unknown gene

349. S-adenosylmethione:2-demthylmenaquinole methyltransferase (menaquinone 8), EC 2.1.1.163
   S-Adenosyl-L-methionine + 2-Demethylmenaquinol 8 → H+ + S-Adenosyl-homocysteine + Menaquinol 8  (cyrosol)
   Genes: unknown gene

350. nitrite Reductase (Menaquinole-8, periplasm)
   2 H+ + 3 Menaquinol 8 + Nitrite → 2 H2O + NH3 + 3 Menaquinone 8  (cyrosol)
   Genes: unknown gene

351. L-Lactate dehydrogenase (menaquinone), EC 1.1.2.3
   L-Lactate + Menaquinone 8 → Pyruvate + Menaquinol 8  (cyrosol)

352. dihydroorotic acid (menaquinone-8), EC 1.3.3.1
   S-Dihydroorotate + Menaquinone 8 → Orotate + Menaquinol 8  (cyrosol)

353. NADH dehydrogenase (demethylmenaquinone-8 & 2.8 protons), EC 1.6.5.3
   NAD [cyrosol] + 2.8 H+ [extracellular] + 2-Demethylmenaquinol 8 [cyrosol] → 3.8 H+ [cyrosol] + NADH [cyrosol] + 2-Demethylmenaquinone 8 [cyrosol]
   Genes: unknown gene

354. hydrogen peroxide reductase (thioredoxin), EC 1.11.1.-
   trdrd + H2O2 → 2 H2O + trdox  (cyrosol)

355. D-xylose transport in via proton symport
   H+ [extracellular] + Xylose [extracellular] ⇌ H+ [cyrosol] + Xylose [cyrosol]

356. Taurine-ABC transport, EC 3.6.3.36
   ATP [cyrosol] + H2O [cyrosol] + Taurine [extracellular] → H+ [cyrosol] + ADP [cyrosol] + Phosphate [cyrosol] + Taurine [cyrosol]

357. Dipeptide transport via ABC system (ala-gln), EC 3.6.3.23
   ATP [cyrosol] + H2O [cyrosol] + Ala-Gln [extracellular] → H+ [cyrosol] + ADP [cyrosol] + Phosphate [cyrosol] + Ala-Gln [cyrosol]

358. L-Isoleucine-ABC transport, EC 3.6.3.22
   ATP [cyrosol] + H2O [cyrosol] + L-Isoleucine [extracellular] → H+ [cyrosol] + ADP [cyrosol] + Phosphate [cyrosol] + L-Isoleucine [cyrosol]

359. PIt8, EC 2.A.58.-.-
   3 Na+ [extracellular] + Phosphate [extracellular] ⇌ Phosphate [cyrosol] + 3 Na+ [cyrosol]

360. D-Glucose-ABC transport, EC 7.5.2.-
   ATP [cyrosol] + H2O [cyrosol] + D-Glucose [extracellular] → H+ [cyrosol] + ADP [cyrosol] + Phosphate [cyrosol] + D-Glucose [cyrosol]

361. FACOAL170(ISO), EC 6.2.1.3
   H+ + ATP + CoA + fa11 → PPi + AMP + fa11coa  (cyrosol)

362. Ammonia transport via diffusion
   NH3 [extracellular] ⇌ NH3 [cyrosol]

363. L-Arabinose-ABC transport
   ATP [cyrosol] + H2O [cyrosol] + L-Arabinose [extracellular] → H+ [cyrosol] + ADP [cyrosol] + Phosphate [cyrosol] + L-Arabinose [cyrosol]

364. ADPribose ribophosphohydrolase, EC 3.6.1.-
   H2O + ADPribose → ribose-5-phosphate + AMP  (cyrosol)

365. Isomaltose 6-alpha-D-glucanohydrolase, EC 3.2.1.10
   H2O + Brachiose → 2 D-Glucose  (cyrosol)

366. L-Leucine-ABC transport, EC 3.6.3.22
   ATP [cyrosol] + H2O [cyrosol] + L-Leucine [extracellular] → H+ [cyrosol] + ADP [cyrosol] + Phosphate [cyrosol] + L-Leucine [cyrosol]

367. Hypoxanthine ion-coupled transport
   H+ [extracellular] + HYXN [extracellular] ⇌ H+ [cyrosol] + HYXN [cyrosol]

368. Biotin synthase, EC 2.8.1.6
   S-Adenosyl-L-methionine + Dethiobiotin + S → H+ + L-Methionine + 5'-Deoxyadenosine + BIOT  (cyrosol)

369. ATP synthase (four protons for one ATP), EC 3.6.3.14
   ADP [cyrosol] + Phosphate [cyrosol] + 4 H+ [extracellular] ⇌ 3 H+ [cyrosol] + ATP [cyrosol] + H2O [cyrosol]

370. ATP:Sedoheptulose 7-phosphate 1-phosphotransferase, EC 2.7.1.11
   ATP + Sedoheptulose7-phosphate ⇌ ADP + Sedoheptulose 1,7-bisphosphate  (cyrosol)

371. D-lactate dehydrogenase, EC 1.1.-.-
   D-Lactate + Ubiquinone-8 → Pyruvate + Ubiquinol-8  (cyrosol)

372. L-Lactate dehydrogenase (ubiquinone), EC 1.1.2.3
   Ubiquinone-8 + L-Lactate → Pyruvate + Ubiquinol-8  (cyrosol)

373. iron (II) transport via ABC system
   ATP [cyrosol] + H2O [cyrosol] + Fe2+ [extracellular] → H+ [cyrosol] + ADP [cyrosol] + Phosphate [cyrosol] + Fe2+ [cyrosol]

374. 4-methyl-pentanoyl-ACP:malonyl-[acyl-carrier-protein] C-acyltransferase (decarboxylating), EC 2.3.1.0
   H+ + Malonyl-acyl-carrierprotein- + 4-methyl-pentanoyl-ACP → CO2 + ACP + 6-methyl-3-oxo-heptanoyl-ACP  (cyrosol)

375. 6-methyl-3-oxo-heptanoyl-ACP:NADP+ oxidoreductase, EC 1.1.1.0
   H+ + NADPH + 6-methyl-3-oxo-heptanoyl-ACP ⇌ NADP + 6-methyl-3-hydroxy-heptanoyl-ACP  (cyrosol)

376. FACOAL140(ISO), EC 6.2.1.3
   H+ + ATP + CoA + fa1 → PPi + AMP + fa1coa  (cyrosol)

377. Isethionate transport via ABC system
   ATP [cyrosol] + H2O [cyrosol] + Isethionate [extracellular] → H+ [cyrosol] + ADP [cyrosol] + Phosphate [cyrosol] + Isethionate [cyrosol]

378. chlorideion transport out via diffusion
   Cl- [extracellular] ⇌ Cl- [cyrosol]
   Genes: unknown gene

379. Biotin ABC transporter
   ATP [cyrosol] + H2O [cyrosol] + BIOT [extracellular] → H+ [cyrosol] + ADP [cyrosol] + Phosphate [cyrosol] + BIOT [cyrosol]

380. Dipeptide transport via ABC system (gly-glu)
   ATP [cyrosol] + H2O [cyrosol] + gly-glu-L [extracellular] → H+ [cyrosol] + ADP [cyrosol] + Phosphate [cyrosol] + gly-glu-L [cyrosol]

381. MECDPDH
   H+ + 2-C-methyl-D-erythritol2-4-cyclodiphosphate + NADH → H2O + NAD + 1-Hydroxy-2-methyl-2-butenyl 4-diphosphate  (cyrosol)

382. Zinc-ABC transport, EC 3.A.1.15.-, 7.2.2.s
   ATP [cyrosol] + H2O [cyrosol] + Zn2+ [extracellular] → H+ [cyrosol] + ADP [cyrosol] + Phosphate [cyrosol] + Zn2+ [cyrosol]

383. guanylate kinase (GMP:dATP), EC 2.7.4.8
   dATP + GMP ⇌ GDP + dADP  (cyrosol)

384. FACOAL150(anteiso), EC 6.2.1.3
   H+ + ATP + CoA + fa4 → PPi + AMP + fa4coa  (cyrosol)

385. 12-methyl-tridecanoyl-ACP:malonyl-[acyl-carrier-protein] C-acyltransferase (decarboxylating), EC 2.3.1.0
   H+ + Malonyl-acyl-carrierprotein- + 12-methyl-tridecanoyl-ACP → CO2 + ACP + 14-methyl-3-oxo-pentadecanoyl-ACP  (cyrosol)

386. 14-methyl-3-oxo-pentadecanoyl-ACP:NADP+ oxidoreductase, EC 1.1.1.0
   H+ + NADPH + 14-methyl-3-oxo-pentadecanoyl-ACP ⇌ NADP + 14-methyl-3-hydroxy-pentadecanoyl-ACP  (cyrosol)

387. adenylate kinase (Inorganic triphosphate), EC 2.7.4.3
   H+ + AMP + Triphosphate ⇌ PPi + ADP  (cyrosol)

388. Potassium uptake, EC 1.A.1.-.-
   K+ [extracellular] ⇌ K+ [cyrosol]

389. ethanesulfonate transport via ABC system
   ATP [cyrosol] + H2O [cyrosol] + ethanesulfonate [extracellular] → H+ [cyrosol] + ADP [cyrosol] + Phosphate [cyrosol] + ethanesulfonate [cyrosol]

390. Dipeptide transport via ABC system (gly-gln), EC 3.6.3.23
   ATP [cyrosol] + H2O [cyrosol] + Gly-Gln [extracellular] → H+ [cyrosol] + ADP [cyrosol] + Phosphate [cyrosol] + Gly-Gln [cyrosol]

391. Dipeptide transport via ABC system (gly-asn), EC 3.A.1.5.-
   ATP [cyrosol] + H2O [cyrosol] + gly-asn-L [extracellular] → H+ [cyrosol] + ADP [cyrosol] + Phosphate [cyrosol] + gly-asn-L [cyrosol]

392. FACOAL170(anteiso), EC 6.2.1.3
   H+ + ATP + CoA + fa12 → PPi + fa12coa + AMP  (cyrosol)

393. cadmium transport out via ABC system, EC 3.6.3.3
   ATP [cyrosol] + H2O [cyrosol] + Cd2+ [cyrosol] → H+ [cyrosol] + ADP [cyrosol] + Phosphate [cyrosol] + Cd2+ [extracellular]

394. Maltotriose transport via ABC system, EC 3.6.3.18
   ATP [cyrosol] + H2O [cyrosol] + Amylotriose [extracellular] → H+ [cyrosol] + ADP [cyrosol] + Phosphate [cyrosol] + Amylotriose [cyrosol]

395. cytosine transport in via proton symport
   H+ [extracellular] + Cytosine [extracellular] ⇌ H+ [cyrosol] + Cytosine [cyrosol]

396. dihydoorotic acid dehydrogenase (quinone8), EC 1.3.3.1
   Ubiquinone-8 + S-Dihydroorotate → Ubiquinol-8 + Orotate  (cyrosol)

397. L-methionine S-oxide transport via ABC system
   ATP [cyrosol] + H2O [cyrosol] + L-Methionine S-oxide [extracellular] → H+ [cyrosol] + ADP [cyrosol] + Phosphate [cyrosol] + L-Methionine S-oxide [cyrosol]

398. cysteate transport via ABC system
   ATP [cyrosol] + H2O [cyrosol] + L-Cysteate [extracellular] → H+ [cyrosol] + ADP [cyrosol] + Phosphate [cyrosol] + L-Cysteate [cyrosol]

399. Mercury (Hg+2) ABC transporter
   ATP [cyrosol] + H2O [cyrosol] + Hg2+ [cyrosol] → H+ [cyrosol] + ADP [cyrosol] + Phosphate [cyrosol] + Hg2+ [extracellular]

400. butanesulfonate transport via ABC system
   ATP [cyrosol] + H2O [cyrosol] + butanesulfonate [extracellular] → H+ [cyrosol] + ADP [cyrosol] + Phosphate [cyrosol] + butanesulfonate [cyrosol]

401. Lysophospholipase L2 (2-acylglycerophosphotidate, n-C14:1), EC 3.1.1.5
   H2O + 2-tetradec-7-enoyl-sn-glycerol 3-phosphate → H+ + Glycerol-3-phosphate + tetradecenoate  (cyrosol)

402. 10-methyl-undecanoyl-ACP:malonyl-[acyl-carrier-protein] C-acyltransferase (decarboxylating), EC 2.3.1.0
   H+ + Malonyl-acyl-carrierprotein- + 10-methyl-undecanoyl-ACP → CO2 + ACP + 12-methyl-3-oxo-tridecanoyl-ACP  (cyrosol)

403. 12-methyl-3-oxo-tridecanoyl-ACP:NADP+ oxidoreductase, EC 1.1.1.0
   H+ + NADPH + 12-methyl-3-oxo-tridecanoyl-ACP ⇌ NADP + 12-methyl-3-hydroxy-tridecanoyl-ACP  (cyrosol)

404. Undecaprenyl-diphospho-N-acetylmuramoyl-(N-acetylglucosamine)-, EC 6.3.1.2
   ATP + NH3 + Undecaprenyl-diphospho-N-acetylmuramoyl-(N-acetylglucosamine)-L-alanyl-D-glutamyl-L-lysyl-D-alanyl-D-alanine → H+ + ADP + Phosphate + Undecaprenyl-diphospho-N-acetylmuramoyl-(N-acetylglucosamine)-L-alanyl-D-glutaminyl-L-lysyl-D-alanyl-D-alanine  (cyrosol)

405. Dipeptide transport via ABC system (ala-gly), EC 3.6.3.23
   ATP [cyrosol] + H2O [cyrosol] + L-alanylglycine [extracellular] → H+ [cyrosol] + ADP [cyrosol] + Phosphate [cyrosol] + L-alanylglycine [cyrosol]

406. MOPS transport via ABC system
   ATP [cyrosol] + H2O [cyrosol] + MOPS [extracellular] → H+ [cyrosol] + ADP [cyrosol] + Phosphate [cyrosol] + MOPS [cyrosol]

407. Cob(1)alamin transport via ABC system, EC 3.6.3.33
   ATP [cyrosol] + H2O [cyrosol] + Cbl [extracellular] → H+ [cyrosol] + ADP [cyrosol] + Phosphate [cyrosol] + Cbl [cyrosol]

408. Thiamine transport in via proton symport
   H+ [extracellular] + Thiamin [extracellular] ⇌ H+ [cyrosol] + Thiamin [cyrosol]

409. aldehyde dehydrogenase (aminoacetaldehyde, NAD)
   H2O + NAD + Aminoacetaldehyde → Glycine + 2 H+ + NADH  (cyrosol)

410. Proton sodium antiport
   H+ [cyrosol] + Na+ [extracellular] ⇌ Na+ [cyrosol] + H+ [extracellular]

411. Dipeptide transport via ABC system (gly-met), EC 3.6.3.23
   ATP [cyrosol] + H2O [cyrosol] + Gly-Met [extracellular] → H+ [cyrosol] + ADP [cyrosol] + Phosphate [cyrosol] + Gly-Met [cyrosol]

412. Uracil ion-coupled transport, EC 2.A.40.-.-
   H+ [extracellular] + Uracil [extracellular] ⇌ H+ [cyrosol] + Uracil [cyrosol]

413. D-Xylose-ABC transport
   ATP [cyrosol] + H2O [cyrosol] + Xylose [extracellular] → H+ [cyrosol] + ADP [cyrosol] + Phosphate [cyrosol] + Xylose [cyrosol]

414. Lead (Pb+2) ABC transporter
   ATP [cyrosol] + H2O [cyrosol] + Pb [cyrosol] → H+ [cyrosol] + ADP [cyrosol] + Phosphate [cyrosol] + Pb [extracellular]

415. cobalt transport in/out via permease (no H+)
   Co2+ [cyrosol] ⇌ Co2+ [extracellular]

416. Maltose-ABC transport, EC 3.6.3.18, 3.6.3.19, 3.A.1.1.-
   ATP [cyrosol] + H2O [cyrosol] + Maltose [extracellular] → H+ [cyrosol] + ADP [cyrosol] + Phosphate [cyrosol] + Maltose [cyrosol]

417. Gly-Phe ABC transporters, EC 3.A.1.5.-
   ATP [cyrosol] + H2O [cyrosol] + Gly-Phe [extracellular] → ADP [cyrosol] + Phosphate [cyrosol] + Gly-Phe [cyrosol]

418. Farnesyl diphosphate:Isopentenyl diphosphate farnesyl transferase, EC 2.5.1.-
   Isopentenyldiphosphate + Farnesyldiphosphate → PPi + trans,trans,cis-Geranylgeranyl diphosphate  (cyrosol)

419. Urea transport via facilitate diffusion
   Urea [extracellular] ⇌ Urea [cyrosol]
   Genes: unknown gene

420. Propane-1,2-diol:NAD+ 1-oxidoreductase, EC 1.1.1.21
   NADP + 1,2-Propanediol ⇌ H+ + NADPH + Lactaldehyde  (cyrosol)

421. Cobalamin uptake in via ABC transport, EC 3.6.3.33
   ATP [cyrosol] + H2O [cyrosol] + Vitamin B12r [extracellular] → H+ [cyrosol] + ADP [cyrosol] + Phosphate [cyrosol] + Vitamin B12r [cyrosol]

422. Dipeptide transport via ABC system (ala-thr), EC 3.A.1.5.-
   ATP [cyrosol] + H2O [cyrosol] + ala-L-Thr-L [extracellular] → H+ [cyrosol] + ADP [cyrosol] + ala-L-Thr-L [cyrosol] + Phosphate [cyrosol]

423. D-Methionine-ABC transport, EC 7.4.2.j
   ATP [cyrosol] + H2O [cyrosol] + D-Methionine [extracellular] → H+ [cyrosol] + ADP [cyrosol] + Phosphate [cyrosol] + D-Methionine [cyrosol]

424. Dipeptide transport via ABC system (gly-pro-L), EC 3.A.1.5.-
   ATP [cyrosol] + H2O [cyrosol] + gly-pro-L [extracellular] → H+ [cyrosol] + ADP [cyrosol] + Phosphate [cyrosol] + gly-pro-L [cyrosol]

425. aminopeptidase
   H2O + gly-pro-L → Glycine + H+ + L-Proline  (cyrosol)

426. allantoin transport in via proton symport
   H+ [extracellular] + Allantoin [extracellular] ⇌ H+ [cyrosol] + Allantoin [cyrosol]

427. rxn04133
   H2O + 5-Hydroxyisourate ⇌ CO2 + Allantoin  (cyrosol)
   Genes: unknown gene

428. Pyrophosphate phosphohydrolase, EC 3.6.1.1
   PPi + H2O → 2 H+ + 2 Phosphate  (cyrosol)

429. Maltodextrin glucosidase (dextrin)
   5 H2O + Dextrin → 6 D-Glucose  (cyrosol)

430. riboflavin transport in/out via proton symport
   H+ [extracellular] + Riboflavin [extracellular] ⇌ H+ [cyrosol] + Riboflavin [cyrosol]

431. nitrite transport in via proton symport
   H+ [extracellular] + Nitrite [extracellular] ⇌ H+ [cyrosol] + Nitrite [cyrosol]

432. Fe3+-ABC transport, EC 3.6.3.30
   ATP [cyrosol] + H2O [cyrosol] + fe3 [extracellular] → H+ [cyrosol] + ADP [cyrosol] + Phosphate [cyrosol] + fe3 [cyrosol]
   Genes: unknown gene

433. rxn04132
   H2O + 5-Hydroxyisourate → CO2 + (R)-Allantoin  (cyrosol)
   Genes: unknown gene

434. H2Ot5
   H2O [cyrosol] → H2O [extracellular]
   Genes: unknown gene

435. CO2 transport via diffusion
   CO2 [extracellular] ⇌ CO2 [cyrosol]
   Genes: unknown gene

436. O2 transport via diffusion
   O2 [extracellular] ⇌ O2 [cyrosol]
   Genes: unknown gene

437. L-2-amino-3-oxobutanoate decarboxylation (spontaneous)
   H+ + L-2-Amino-acetoacetate → CO2 + Aminoacetone  (cyrosol)
   Genes: unknown gene

438. Ethanolamine:oxygen oxidoreductase (deaminating), EC 1.4.3.8
   NH3 + H2O2 + Glycolaldehyde → H2O + Aminoethanol + O2  (cyrosol)
   Genes: unknown gene

439. 2-octaprenylphenol hydroxylase
   O2 + 2 2-Octaprenylphenol → 2 2-Octaprenyl-6-hydroxyphenol  (cyrosol)
   Genes: unknown gene

440. isochorismate:2-oxoglutarate:cyclodienyltransferase(decarboxylating,, EC 2.5.1.64
   H+ + 2-Oxoglutarate + Isochorismate → CO2 + Pyruvate + SHCHC  (cyrosol)
   Genes: unknown gene

441. L-lysine reversible transport via proton symport
   H+ [extracellular] + L-Lysine [extracellular] → H+ [cyrosol] + L-Lysine [cyrosol]
   Genes: unknown gene

442. 4-amino-2-methyl-5-phosphomethylpyrimidine synthetase
   H2O + NAD + AIR → 4 H+ + 2 Formate + NADH + 4-Amino-5-phosphomethyl-2-methylpyrimidine  (cyrosol)
   Genes: unknown gene

443. Octadecanoate transport via proton symport
   H+ [extracellular] + ocdca [extracellular] → H+ [cyrosol] + ocdca [cyrosol]
   Genes: unknown gene

444. Lactose transport via proton symport
   H+ [extracellular] + LACT [extracellular] → H+ [cyrosol] + LACT [cyrosol]
   Genes: unknown gene

445. L-Arginine,NADPH:oxygen oxidoreductase (nitric-oxide-forming), EC 1.14.13.39
   H+ + 2 H2O + NADP + 2 Citrulline + 2 NO → 2 L-Arginine + NADPH + 3 O2  (cyrosol)
   Genes: unknown gene

446. protoporphyrinogen oxidase (anaerobic), EC 1.3.3.4
   3 Succinate + Protoporphyrin → 3 Fumarate + ProtoporphyrinogenIX  (cyrosol)
   Genes: unknown gene

447. 2-octaprenyl-6-methoxyphenol hydroxylase
   O2 + 2-Octaprenyl-6-methoxyphenol → H2O + 2-Octaprenyl-6-methoxy-1,4-benzoquinone  (cyrosol)
   Genes: unknown gene

448. (S)-3-methyl-2-oxopentanoate:NAD+ 2-oxidoreductase, EC 1.2.1.25
   CoA + NAD + 3MOP → CO2 + NADH + 2-Methylbutyryl-CoA  (cyrosol)
   Genes: unknown gene

449. ARGt2
   H+ [extracellular] + L-Arginine [extracellular] → H+ [cyrosol] + L-Arginine [cyrosol]
   Genes: unknown gene

450. Allantoin amidohydrolase, EC 3.5.2.5
   H+ + Allantoate → H2O + Allantoin  (cyrosol)
   Genes: unknown gene

451. L-tryptophan transport in via proton symport, EC 2.A.3.1.-
   H+ [extracellular] + L-Tryptophan [extracellular] → H+ [cyrosol] + L-Tryptophan [cyrosol]
   Genes: unknown gene

452. 5-Methylthio-D-ribose transport in/out via proton symport
   H+ [cyrosol] + 5-Methylthio-D-ribose [cyrosol] → H+ [extracellular] + 5-Methylthio-D-ribose [extracellular]
   Genes: unknown gene

453. THRt2
   H+ [extracellular] + L-Threonine [extracellular] → L-Threonine [cyrosol] + H+ [cyrosol]
   Genes: unknown gene

454. PHEt6, EC 2.A.3.1.-
   H+ [extracellular] + L-Phenylalanine [extracellular] → H+ [cyrosol] + L-Phenylalanine [cyrosol]
   Genes: unknown gene

455. Aspartate-H+ symport
   H+ [extracellular] + L-Aspartate [extracellular] → H+ [cyrosol] + L-Aspartate [cyrosol]
   Genes: unknown gene

456. HISt2
   H+ [extracellular] + L-Histidine [extracellular] → H+ [cyrosol] + L-Histidine [cyrosol]
   Genes: unknown gene

457. Nitrogen:(NAD) oxidoreductase (N2O-forming), EC 1.7.99.6
   H2O + NAD + N2 → NADH + Nitrous oxide  (cyrosol)
   Genes: unknown gene

458. O-Succinylbenzoyl-CoA 1,4-dihydroxy-2-naphthoate-lyase, EC 4.1.3.36
   Succinylbenzoyl-CoA → CoA + 1-4-Dihydroxy-2-naphthoate  (cyrosol)
   Genes: unknown gene

459. TECA4S
   H2O + 30 UDP-N-acetyl-D-galactosamine + 30 UDP-glucose → 30 UMP + 30 UDP + tcam  (cyrosol)
   Genes: unknown gene

460. EX_cys_L_e
   L-Cysteine [extracellular] → L-Cysteine [cyrosol]
   Genes: unknown gene

461. TYRt6, EC 2.A.3.1.-
   H+ [extracellular] + L-Tyrosine [extracellular] → H+ [cyrosol] + L-Tyrosine [cyrosol]
   Genes: unknown gene

462. cytochrome-c peroxidase, EC 1.11.1.5
   2 Cytochrome c3+ [cyrosol] + 2 H2O [extracellular] → 2 H+ [extracellular] + 2 Cytochrome c2+ [cyrosol] + H2O2 [extracellular]
   Genes: unknown gene

463. 4-Methyl-2-oxopentanoate:NAD+ oxidoreductase, EC 1.2.1.25
   CoA + NAD + 4MOP → CO2 + NADH + Isovaleryl-CoA  (cyrosol)
   Genes: unknown gene

464. calcium transport in/out via proton antiporter, EC 2.A.19.-.-
   H+ [cyrosol] + Ca2+ [extracellular] → H+ [extracellular] + Ca2+ [cyrosol]
   Genes: unknown gene

465. manganese transport in via proton symport, EC 2.A.55.-.-
   H+ [extracellular] + Mn2+ [extracellular] → H+ [cyrosol] + Mn2+ [cyrosol]
   Genes: unknown gene

466. magnesium transport in/out via permease (no H+), EC 1.A.35.-.-
   Mg [cyrosol] ⇌ Mg [extracellular]

467. magnesium transport via ABC system, EC 3.6.3.2
   ATP [cyrosol] + H2O [cyrosol] + Mg [extracellular] → H+ [cyrosol] + ADP [cyrosol] + Phosphate [cyrosol] + Mg [cyrosol]
   Genes: unknown gene

468. glycogen synthase (ADPGlc), EC 2.4.1.21
   ADPglucose + glycogen(n-1) ⇌ ADP + Glycogen  (cyrosol)

469. cpd00155 phosphorylase, EC 2.4.1.1
   H+ + Phosphate + Glycogen ⇌ Glucose-1-phosphate + glycogen(n-1)  (cyrosol)

470. D-Ribose ABC transport, EC 3.6.3.17
   ATP [cyrosol] + H2O [cyrosol] + D-Ribose [extracellular] → H+ [cyrosol] + ADP [cyrosol] + Phosphate [cyrosol] + D-Ribose [cyrosol]

471. D-ribose transport out via ABC system, EC 3.A.1.2.-
   ATP [cyrosol] + H2O [cyrosol] + D-Ribose [cyrosol] → H+ [cyrosol] + ADP [cyrosol] + Phosphate [cyrosol] + D-Ribose [extracellular]

472. Copper transport via ABC system
   ATP [cyrosol] + H2O [cyrosol] + Cu2+ [extracellular] → H+ [cyrosol] + ADP [cyrosol] + Phosphate [cyrosol] + Cu2+ [cyrosol]

473. Copper export via ATPase, EC 3.6.3.4
   ATP [cyrosol] + H2O [cyrosol] + Cu2+ [cyrosol] → H+ [cyrosol] + ADP [cyrosol] + Phosphate [cyrosol] + Cu2+ [extracellular]